Porphyrin and chlorophyll metabolism in Leptospira borgpetersenii serovar Hardjo-bovis str. L550
Subsystem of 355276.3 (emmamglass/PATHGENN), a genome-scale metabolic model of Leptospira borgpetersenii serovar Hardjo-bovis str. L550. It holds 43 reactions and 47 genes.
The model file names no subsystems; reactions are grouped by the subsystem or pathway that their identifiers have in BiGG, VMH, KEGG or MetaCyc, so a group may be only a fragment of its pathway.
Gene identifiers with a prefix, such as mpro:BJP34_35180, appear to be sequence matches in KEGG and can belong to other species.

1. (S)-4-Amino-5-oxopentanoate 4,5-aminomutase (rxn38136_c), EC 5.4.3.8
   L-Glutamate1-semialdehyde <=> 5-Aminolevulinate  (cytosol)
   Genes: mpro:BJP34_35180 or spse:SULPSESMR1_04931 or apre:CNX65_15855 or dsx:GD604_01420 or lbj:LBJ_4011 or prc:EW14_1495

2. 5-Aminolevulinate hydro-lyase(adding 5-aminolevulinate and (rxn28081_c), EC 4.2.1.24
   2 5-Aminolevulinate => Porphobilinogen + 2 H2O + H+  (cytosol)
   Genes: lbj:LBJ_4010

3. (4-[2-carboxyethyl]-3-[carboxymethyl]pyrrol-2-yl)methyltransferase (hydrolysing) (rxn30743_c), EC 2.5.1.61, 4.3.1.8
   H2O + 4 Porphobilinogen => Hydroxymethylbilane + 4 NH3  (cytosol)
   Genes: lbl:LBL_4009

4. Hydroxymethylbilane hydro-lyase(cyclizing) (rxn31104_c), EC 4.2.1.75
   Hydroxymethylbilane <=> H2O + UroporphyrinogenIII  (cytosol)
   Genes: ial:IALB_0540

5. Uroporphyrinogen Iii Decarboxylase (rxn27432_c), EC 4.1.1.37
   UroporphyrinogenIII + 4 H+ => 4 CO2 + CoproporphyrinogenIII  (cytosol)
   Genes: lbl:LBL_4014

6. Coproporphyrinogen-Iii:S-Adenosyl-L-Methionine Oxidoreductase(Decarboxylating) (rxn32318_c), EC 1.3.98.3, 1.3.99.22
   CoproporphyrinogenIII + 2 S-Adenosyl-L-methionine <=> ProtoporphyrinogenIX + 2 CO2 + 2 L-Methionine + 2 5'-Deoxyadenosine  (cytosol)
   Genes: shi:Shel_10300 or ipo:Ilyop_0259 or lbj:LBJ_4015

7. Protoporphyrinogen Oxidase (Ppox) (rxn31241_c), EC 1.3.3.4
   3 O2 + 2 ProtoporphyrinogenIX <=> 6 H2O + 2 Protoporphyrin  (cytosol)
   Genes: lbj:LBJ_4017

8. Magnesium-protoporphyrin IX chelatase (rxn38539_c), EC 6.6.1.1
   Mg + Protoporphyrin + H2O + ATP <=> Mg-protoporphyrin IX + ADP + Phosphate + 3 H+  (cytosol)
   Genes: paut:Pdca_14000 or mzi:HWN40_11670 or mka:MK0192

9. FCLT (rxn30378_c), EC 4.99.1.1
   Protoporphyrin + Fe2+ <=> Heme + 2 H+  (cytosol)
   Genes: lbl:LBL_4018

10. Heme O Biosynthesis (rxn38143_c), EC 2.5.1.-
   H2O + Heme + Farnesyldiphosphate <=> hemeO + PPi + H+  (cytosol)
   Genes: lbj:LBJ_2799

11. Uroporphyrinogen Methyltransferase (rxn35413_c), EC 2.1.1.107
   2 S-Adenosyl-L-methionine + UroporphyrinogenIII <=> 2 S-Adenosyl-homocysteine + H+ + Precorrin 2  (cytosol)
   Genes: lbj:LBJ_2839

12. S-Adenosyl-L-methionine:precorrin-3B C17-methyltransferase (rxn03513_c), EC 2.1.1.131
   Precorrin 3B + S-Adenosyl-L-methionine <=> Precorrin 4 + S-Adenosyl-homocysteine + 2 H+  (cytosol)
   Genes: ful:C4N20_15045 or lbj:LBJ_4185

13. precorrin-3B C17-methyltransferase (rxn04047_c), EC 2.1.1.131
   Cobalt-precorrin 3 + S-Adenosyl-L-methionine <=> Cobalt-precorrin 4 + S-Adenosyl-homocysteine + H+  (cytosol)
   Genes: ful:C4N20_15045 or lbj:LBJ_4185

14. S-Adenosyl-L-Methionine:1-Precorrin-6Y C5,15-Methyltransferase (C-12-Decarboxylating) (rxn03491_c), EC 2.1.1.132
   Precorrin 6B + 2 S-Adenosyl-L-methionine <=> Precorrin 8 + CO2 + 2 S-Adenosyl-homocysteine + 2 H+  (cytosol)
   Genes: lbj:LBJ_4182

15. S-Adenosyl-L-Methionine:Cobalt-Precorrin-5B (C1)-Methyltransferase (rxn07587_c), EC 2.1.1.195
   S-Adenosyl-L-methionine + Cobalt-precorrin 5B <=> Cobalt-precorrin 6 + S-Adenosyl-homocysteine + H+  (cytosol)
   Genes: lbj:LBJ_4180 or pth:PTH_0951

16. S-adenosyl-L-methionine:precorrin-4 C11 methyltransferase (rxn03514_c), EC 2.1.1.133
   S-Adenosyl-L-methionine + Precorrin 4 <=> Precorrin 5 + S-Adenosyl-homocysteine + H+  (cytosol)
   Genes: lbj:LBJ_4186

17. Precorrin-4 C11-Methyltransferase (rxn30072_c), EC 2.1.1.133
   S-Adenosyl-L-methionine + Cobalt-precorrin 4 <=> S-Adenosyl-homocysteine + Cobalt-precorrin 5  (cytosol)
   Genes: lbj:LBJ_4186

18. S-Adenosyl-L-methionine:precorrin-4 C20-methyltransferase (rxn02775_c), EC 2.1.1.130
   S-Adenosyl-L-methionine + Precorrin 2 <=> Precorrin 3A + S-Adenosyl-homocysteine + H+  (cytosol)
   Genes: lbl:LBL_4198

19. S-adenosyl-L-methionine:cobalt-factor-II C20-methyltransferase (rxn14270_c), EC 2.1.1.151
   S-Adenosyl-L-methionine + Cobalt-precorrin 2 <=> Cobalt-factor III + S-Adenosyl-homocysteine + H+  (cytosol)
   Genes: lbl:LBL_4198

20. Cobalt-Precorrin5A Hydrolase (rxn30256_c), EC 3.7.1.12
   Cobalt-precorrin 5 + H2O <=> Acetaldehyde + Cobalt-precorrin 5B + H+  (cytosol)
   Genes: lbl:LBL_4199

21. Precorrin 8X 11,12-methylmutase (rxn03512_c), EC 5.4.1.2, 5.4.99.61
   3 H+ + Precorrin 8 <=> Hydrogenobyrinate  (cytosol)
   Genes: lbl:LBL_4196

22. rxn06887 (rxn06887_c), EC 6.3.5.9
   Hydrogenobyrinate + 2 H2O + 2 ATP + 2 L-Glutamine <=> Hydrogenobyrinate diamide + 2 ADP + 2 Phosphate + 2 L-Glutamate + 2 H+  (cytosol)
   Genes: lbj:LBJ_4188

23. adenosylcobyric acid synthase (glutamine-hydrolysing) (rxn03540_c), EC 6.3.5.10
   Adenosyl cobyrinate diamide + 4 H2O + 4 ATP + 4 L-Glutamine <=> Adenosylcobyric acid + 4 ADP + 4 Phosphate + 4 L-Glutamate + 4 H+  (cytosol)
   Genes: lst:LSS_07129

24. Cobyrinate:L-Glutamine Amido-Ligase (Adp-Forming) (rxn06979_c), EC 6.3.5.11
   Cobyrinate + 2 H2O + 2 ATP + 2 L-Glutamine <=> Cob(II)yrinate diamide + 2 ADP + 2 Phosphate + 2 L-Glutamate + 2 H+  (cytosol)
   Genes: lbj:LBJ_4188

25. Adenosylcobinamide-Phosphate Synthase (rxn24142_c), EC 6.3.1.10
   (R)-1-Aminopropan-2-yl phosphate + ATP + Adenosylcobyric acid <=> ADP + Phosphate + H+ + Adenosyl cobinamide phosphate  (cytosol)
   Genes: lbl:LBL_4207

26. rxn04413 (rxn04413_c), EC 2.7.1.156
   GTP + Adenosyl cobinamide <=> Adenosyl cobinamide phosphate + GDP + H+  (cytosol)
   Genes: lbj:LBJ_4190

27. Adenosyl cobinamide phosphate guanyltransferase (rxn03537_c), EC 2.7.7.62
   GTP + Adenosyl cobinamide phosphate <=> Adenosylcobinamide-GDP + PPi  (cytosol)
   Genes: lbj:LBJ_4190

28. Cobs (rxn19322_c), EC 2.7.8.26
   alpha-Ribazole + Adenosylcobinamide-GDP <=> H+ + GMP + Calomide  (cytosol)
   Genes: lbj:LBJ_2827

29. Atp:Cob(I)Alamin Co-Beta-Adenosyltransferase (rxn08194_c), EC 2.5.1.17
   Cbl + ATP <=> Calomide + Triphosphate  (cytosol)
   Genes: lbl:LBL_4202 or lbj:LBJ_1260

30. ATP:cobinamide Cobeta-adenosyltransferase (rxn05029_c), EC 2.5.1.17
   Cobinamide + ATP <=> Adenosyl cobinamide + Triphosphate  (cytosol)
   Genes: lbl:LBL_4202 or lbj:LBJ_1260

31. ATP:cob(I)yrinic acid-a,c-diamide Cobeta-adenosyltransferase (rxn03535_c), EC 2.5.1.17
   Cob(I)yrinate diamide + ATP <=> Adenosyl cobyrinate diamide + Triphosphate  (cytosol)
   Genes: lbl:LBL_4202 or lbj:LBJ_1260

32. Adenosyl cobinamide kinase (rxn03536_c), EC 2.7.1.156
   Adenosyl cobinamide + ATP <=> Adenosyl cobinamide phosphate + ADP + H+  (cytosol)
   Genes: lbj:LBJ_4190

33. adenosylcobyric acid:(R)-1-aminopropan-2-ol ligase (ADP-forming) (rxn05054_c), EC 6.3.1.10
   1-Aminopropan-2-ol + ATP + Adenosylcobyric acid <=> ADP + Phosphate + H+ + Adenosyl cobinamide  (cytosol)
   Genes: lbl:LBL_4207

34. adenosylcobinamide amidohydrolase (rxn03541_c), EC 3.5.1.90
   1-Aminopropan-2-ol + Adenosylcobyric acid <=> H2O + Adenosyl cobinamide  (cytosol)
   Genes: fnf:BSQ88_02390

35. S-Adenosyl-L-methionine:uroporphyrin-III C-methyltransferase (rxn02774_c), EC 1.3.1.76
   Precorrin 2 + NAD <=> NADH + 2 H+ + Sirohydrochlorin  (cytosol)
   Genes: lbl:LBL_0233

36. Sirohydrochlorin Ferrochelatase (rxn28987_c), EC 4.99.1.4
   Sirohydrochlorin + Fe2+ <=> Siroheme + 2 H+  (cytosol)
   Genes: lbl:LBL_0233

37. Anaerobic Cobalt Chelatase (rxn37661_c), EC 4.99.1.3
   Co2+ + Sirohydrochlorin <=> Cobalt-precorrin 2 + 2 H+  (cytosol)
   Genes: cfus:CYFUS_006241 or kal:KALB_1452 or lbj:LBJ_4177

38. CobT (rxn38087_c), EC 2.4.2.21
   Dimethylbenzimidazole + Nicotinate ribonucleotide <=> H+ + Niacin + alpha-Ribazole 5'-phosphate  (cytosol)
   Genes: bpsa:BBU_1201 or lbj:LBJ_2826

39. alpha-ribazole 5-phosphate phosphatase (rxn03150_c), EC 3.1.3.73
   alpha-Ribazole 5'-phosphate + H2O => alpha-Ribazole + Phosphate  (cytosol)
   Genes: lbj:LBJ_2828 or mmin:MMIN_32670

40. RXN-10642 (rxn35415_c), EC 4.1.1.37
   UroporphyrinogenI + 4 H+ => CoproporphyrinogenI + 4 CO2  (cytosol)
   Genes: lbl:LBL_4014

41. Ferroxidase, Iron Ii:Oxygen Oxidoreductase (rxn31826_c), EC 1.16.3.1
   O2 + 4 H+ + 4 Fe2+ <=> 4 fe3 + 2 H2O  (cytosol)
   Genes: lbj:LBJ_1019

42. precorrin-8X methylmutase (rxn04052_c), EC 5.4.1.2, 5.4.99.60
   Cobalt-precorrin 8 <=> H+ + Cobyrinate  (cytosol)
   Genes: lbl:LBL_4196

43. Atp-Dependent Ferredoxin:Protochlorophyllide-A 7,8-Oxidoreductase (rxn04160_c), EC 1.18.-.-, 1.3.7.7
   Protochlorophyllide + H2O + ATP + H+ <=> Chlorophyllide + ADP + Phosphate  (cytosol)
   Genes: thn:NK55_08865